Cardiolipin Biosynthesis CL(10:0/i-19:0/a-21:0/i-24:0) (SMP0256644)

Organism: Mus musculus
Category: Metabolite Pathway / Metabolic

Summary
Cardiolipin (CL) is an important component of the inner mitochondrial membrane where it constitutes about 20% of the total lipid composition. It is essential for the optimal function of numerous enzymes that are involved in mitochondrial energy metabolism (Wikipedia). Cardiolipin biosynthesis occurs mainly in the mitochondria, but there also exists an alternative synthesis route for CDP-diacylglycerol that takes place in the endoplasmic reticulum. This second route may supplement this pathway. All membrane-localized enzymes are coloured dark green in the image. First, dihydroxyacetone phosphate (or glycerone phosphate) from glycolysis is used by the cytosolic enzyme glycerol-3-phosphate dehydrogenase [NAD(+)] to synthesize sn-glycerol 3-phosphate. Second, the mitochondrial outer membrane enzyme glycerol-3-phosphate acyltransferase esterifies an acyl-group to the sn-1 position of sn-glycerol 3-phosphate to form 1-acyl-sn-glycerol 3-phosphate (lysophosphatidic acid or LPA). Third, the enzyme 1-acyl-sn-glycerol-3-phosphate acyltransferase converts LPA into phosphatidic acid (PA or 1,2-diacyl-sn-glycerol 3-phosphate) by esterifying an acyl-group to the sn-2 position of the glycerol backbone. PA is then transferred to the inner mitochondrial membrane to continue cardiolipin synthesis. Fourth, magnesium-dependent phosphatidate cytidylyltransferase catalyzes the conversion of PA into CDP-diacylglycerol. Fifth, CDP-diacylglycerol--glycerol-3-phosphate 3-phosphatidyltransferase synthesizes phosphatidylglycerophosphate (PGP). Sixth, phosphatidylglycerophosphatase and protein-tyrosine phosphatase dephosphorylates PGP to form phosphatidylglycerol (PG). Last, cardiolipin synthase catalyzes the synthesis of cardiolipin by transferring a phosphatidyl group from a second CDP-diacylglycerol to PG. It requires a divalent metal cation cofactor.

Reactions among these elements
1. Dihydroxyacetone phosphate + NADH => Glycerol 3-phosphate + NAD; enzyme: Glycerol-3-phosphate dehydrogenase [NAD(+)], cytoplasmic (Gpd1)
2. Decanoyl-CoA + Glycerol 3-phosphate => Coenzyme A + LysoPA(10:0/0:0); enzyme: Glycerol-3-phosphate acyltransferase (Gpam), glycerol-3-phosphate acyltransferase
3. LysoPA(10:0/0:0) + Isononadecanoyl-CoA => Coenzyme A + PA(10:0/i-19:0); enzyme: 1-Acyl-sn-glycerol-3-phosphate acyltransferase epsilon

Proteins
Glycerol-3-phosphate dehydrogenase [NAD(+)], cytoplasmic (Gpd1, P13707); Glycerol-3-phosphate dehydrogenase [NAD(+)], cytoplasmic (Gpd1, Q5DTS5); 1-Acyl-sn-glycerol-3-phosphate acyltransferase epsilon (Agpat5, Q9D1E8); 1-acyl-sn-glycerol-3-phosphate acyltransferase epsilon (Agpat5, Q8CGN6); Phosphatidate cytidylyltransferase 2 (Cds2, Q99L43); Phosphatidate cytidylyltransferase 2 (Cds2, Q6NSU1); CDP-diacylglycerol--glycerol-3-phosphate 3-phosphatidyltransferase, mitochondrial (Pgs1, Q8BHF7); CDP-diacylglycerol--glycerol-3-phosphate 3-phosphatidyltransferase, mitochondrial (Pgs1, Q8R4R7); Phosphatidylglycerophosphatase and protein-tyrosine phosphatase 1 (Ptpmt1, Q66GT5); Phosphatidylglycerophosphatase and protein-tyrosine phosphatase 1 (Ptpmt1, Q9D622); Glycerol-3-phosphate acyltransferase; Cardiolipin synthase

Genes in the diagram
Gpam, Crls1

Metabolites
CDP-DG(a-21:0/i-24:0); Coenzyme A; Cytidine monophosphate; Cytidine triphosphate; Decanoyl-CoA; Dihydroxyacetone phosphate; Glycerol 3-phosphate; Hydrogen Ion; Isononadecanoyl-CoA; LysoPA(10:0/0:0); NAD; NADH; PA(10:0/i-19:0); PG(16:0/16:0); PGP(10:0/i-19:0); Phosphate; Pyrophosphate; Water

References
PMID 3027100, PMID 3755721, PMID 3015943, PMID 1721057, PMID 16682971, PMID 16141072